One subsystem of iCG875 (xueliang20/MPECMM), a genome-scale metabolic model of Corynebacterium glutamicum ATCC 13032: 50 reactions and 60 genes.
The model file names no subsystems; reactions are grouped by the subsystem or pathway that their identifiers have in BiGG, VMH, KEGG or MetaCyc, so a group may be only a fragment of its pathway.

reaction | equation | compartment | EC | gene rule | PMID
ammonia reversible transport | Ammonium [extracellular space] <-> Ammonium [cytosol] | several | - | Cgl2061 or Cgl1583 | -
calcium (Ca+2) transport out via proton antiport | H+ [extracellular space] + Calcium [cytosol] -> H+ [cytosol] + Calcium [extracellular space] | several | - | Cgl1082 | -
calcium / sodium antiporter (1:1) | Sodium [extracellular space] + Calcium [cytosol] <-> Sodium [cytosol] + Calcium [extracellular space] | several | - | Cgl0264 or Cgl0265 or Cgl0266 or Cgl0267 or Cgl2731 or Cgl2729 or Cgl0269 or Cgl2732 or Cgl2730 or Cgl0268 or Cgl2733 or Cgl2734 | -
magnesium (Mg+2) transport in/out via proton antiport | 2 H+ [cytosol] + magnesium [extracellular space] <-> 2 H+ [extracellular space] + magnesium [cytosol] | several | - | Cgl1125 or Cgl0224 | -
sulfate transport via ABC system | ATP [cytosol] + H2O [cytosol] + Sulfate [extracellular space] -> H+ [cytosol] + ADP [cytosol] + Phosphate [cytosol] + Sulfate [cytosol] | several | 3.6.3.25 | Cgl0213 and Cgl0214 | -
phosphate reversible transport via symport | H+ [extracellular space] + Phosphate [extracellular space] <-> H+ [cytosol] + Phosphate [cytosol] | several | - | Cgl0460 | -
phosphate transport via ABC system (uptake) | ATP [cytosol] + H2O [cytosol] + Phosphate [extracellular space] -> H+ [cytosol] + ADP [cytosol] + 2 Phosphate [cytosol] | several | 3.6.3.27 | Cgl2575 and Cgl2572 and Cgl2573 and Cgl2574 | -
FMNH2-dependent monooxygenase | O2 + Isethionic acid + Reduced FMN -> Glycolaldehyde + Sulfite + FMN + H2O + H+ | cytosol | 1.14.14.5 | Cgl2944 | -
FMNH2-dependent monooxygenase (methanesulfonate) | Reduced FMN + mso3 + O2 <-> Formaldehyde + FMN + H+ + H2O + Sulfite | cytosol | 1.14.14.34, 1.14.14.5 | Cgl1018 or Cgl1220 | -
FMNH2-dependent monooxygenase (ethanesulfonate) | ethso3 + Reduced FMN + O2 <-> Acetaldehyde + FMN + H+ + H2O + Sulfite | cytosol | - | Cgl1018 or Cgl1220 | -
iron (III) transport via ABC system | ATP [cytosol] + H2O [cytosol] + Fe3+ [extracellular space] -> H+ [cytosol] + ADP [cytosol] + Phosphate [cytosol] + Fe3+ [cytosol] | several | 3.6.3.30 | (Cgl0336 and Cgl0036 and Cgl0038) or (Cgl0389 and Cgl0390 and Cgl0391) | -
Magnesium (Mg+2) ABC transporter (ubtake) | ATP [cytosol] + H2O [cytosol] + magnesium [extracellular space] -> H+ [cytosol] + ADP [cytosol] + Phosphate [cytosol] + magnesium [cytosol] | several | 3.6.3.2 | - | -
sodium proton antiporter (H:NA is 1.5) | 3 H+ [extracellular space] + 2 Sodium [cytosol] -> 3 H+ [cytosol] + 2 Sodium [extracellular space] | several | - | Cgl0267 or Cgl2731 or Cgl2729 or Cgl0269 or Cgl2732 or Cgl2730 or Cgl0268 or Cgl2733 or Cgl2734 | -
sodium proton antiporter (H:NA is 2) | 2 H+ [extracellular space] + Sodium [cytosol] -> 2 H+ [cytosol] + Sodium [extracellular space] | several | - | Cgl0267 or Cgl2731 or Cgl2729 or Cgl0269 or Cgl2732 or Cgl2730 or Cgl0268 or Cgl2733 or Cgl2734 | -
sodium transport out via proton antiport | H+ [extracellular space] + Sodium [cytosol] -> H+ [cytosol] + Sodium [extracellular space] | several | - | Cgl1258 | -
o2 transport via diffusion | O2 [extracellular space] <-> O2 [cytosol] | several | - | - | -
iron (+2) transport in via permease (no H+) | Fe2+ [extracellular space] -> Fe2+ [cytosol] | several | - | Cgl1434 or Cgl0039 | -
ferroxidase | 4 Fe2+ + 4 H+ + O2 -> 2 H2O + 4 Fe3+ | cytosol | 1.16.3.1 | Cgl2967 or Cgl2526 | -
chloride transport out via proton antiport (2:1) | 2 Chloride [extracellular space] -> 2 Chloride [cytosol] | several | - | - | -
Cuprous Oxidase (Cu+1) | 4 Cu+ + 4 H+ + O2 -> 4 Cu2+ + 2 H2O | extracellular space | 1.16.3 | - | -
copper transport in via permease (no H+) | Cu2+ [extracellular space] -> Cu2+ [cytosol] | several | - | Cgl0386 | -
Copper (Cu+2) ABC transporter (periplasm) | ATP [cytosol] + Cu2+ [cytosol] + H2O [cytosol] -> ADP [cytosol] + Cu2+ [extracellular space] + H+ [cytosol] + Phosphate [cytosol] | several | 3.6.3.4 | - | -
Enterochelin Esterase | enter + 3 H2O -> 3 23dhbzs + 3 H+ | cytosol | 3.1.1 | - | -
Iron (II) transport via ABC system (periplasm) | ATP [cytosol] + Fe2+ [extracellular space] + H2O [cytosol] -> ADP [cytosol] + Fe2+ [cytosol] + H+ [cytosol] + Phosphate [cytosol] | several | - | - | -
Fe-enterobactin transport via ABC system (periplasm) | ATP [cytosol] + feenter [extracellular space] + H2O [cytosol] -> ADP [cytosol] + feenter [cytosol] + H+ [cytosol] + Phosphate [cytosol] | several | 3.6.3.34 | - | -
Enterochelin Esterase (Fe containing) | feenter + 3 H2O -> 3 23dhbzs + Fe3+ + 3 H+ | cytosol | - | - | -
Mercury (Hg+2) ABC transporter (periplasm) | ATP [cytosol] + H2O [cytosol] + hg2 [cytosol] -> ADP [cytosol] + H+ [cytosol] + hg2 [extracellular space] + Phosphate [cytosol] | several | - | - | -
Thiosulfate transport via ABC system (periplasm) | ATP [cytosol] + H2O [cytosol] + Thiosulfate [extracellular space] -> ADP [cytosol] + H+ [cytosol] + Phosphate [cytosol] + Thiosulfate [cytosol] | several | 3.6.3.25 | - | -
Cyanide sulfurtransferase | Hydrogen cyanide + Thiosulfate -> H+ + Sulfite + Thiocyanate | cytosol | 2.8.1.1 | Cgl0701 or Cgl1424 or Cgl2775 or Cgl0054 or Cgl0055 | -
potassium transport in via proton symport | H+ [extracellular space] + potassium [extracellular space] -> H+ [cytosol] + potassium [cytosol] | several | - | Cgl0712 | -
potassium transport out via proton antiport | H+ [extracellular space] + potassium [cytosol] -> H+ [cytosol] + potassium [extracellular space] | several | - | Cgl0712 | -
Potassium ABC transporter | ATP [cytosol] + H2O [cytosol] + potassium [extracellular space] -> H+ [cytosol] + ADP [cytosol] + Phosphate [cytosol] + potassium [cytosol] | several | 3.6.3.10, 3.6.3.12 | Cgl0777 or Cgl2784 or Cgl1141 or Cgl2887 or Cgl1509 | -
nitrate transport in via nitrite antiport | Nitrate [extracellular space] + Nitrite [cytosol] -> Nitrite [extracellular space] + Nitrate [cytosol] | several | - | Cgl1190 | -
nitrite transport in via proton symport, reversible | H+ [extracellular space] + Nitrite [extracellular space] <-> H+ [cytosol] + Nitrite [cytosol] | several | - | - | -
cobalt transport in via permease (no H+) | Co2+ [extracellular space] -> Co2+ [cytosol] | several | - | Cgl1434 | -
Cobalt (Co+2) transport out via proton antiport (periplasm) | Co2+ [cytosol] + H+ [extracellular space] -> Co2+ [extracellular space] + H+ [cytosol] | several | - | - | -
Cobalt (Co+2) ABC transporter | ATP [cytosol] + H2O [cytosol] + Co2+ [extracellular space] -> H+ [cytosol] + ADP [cytosol] + Phosphate [cytosol] + Co2+ [cytosol] | several | - | Cgl0061 or Cgl0532 or Cgl0533 | -
manganese transport in via permease (no H+) | Mn2+ [extracellular space] -> Mn2+ [cytosol] | several | - | Cgl1434 | -
Manganese (Mn+2) transport out via proton antiport (periplasm) | H+ [extracellular space] + Mn2+ [cytosol] -> H+ [cytosol] + Mn2+ [extracellular space] | several | - | - | -
zinc (Zn+2) transport out via proton antiport | H+ [extracellular space] + Zinc [cytosol] -> H+ [cytosol] + Zinc [extracellular space] | several | - | Cgl1434 | -
zinc transport in via permease (no H+) | Zinc [extracellular space] -> Zinc [cytosol] | several | - | - | -
Zinc (Zn+2) ABC transporter, efflux | ATP [cytosol] + H2O [cytosol] + Zinc [cytosol] -> H+ [cytosol] + ADP [cytosol] + Phosphate [cytosol] + Zinc [extracellular space] | several | 3.6.3.5 | (Cgl0027 and Cgl0028 and Cgl0029) or (Cgl2628 and Cgl2629 and Cgl2630) | -
zinc (Zn+2) transport via ABC system | ATP [cytosol] + H2O [cytosol] + Zinc [extracellular space] -> H+ [cytosol] + ADP [cytosol] + Phosphate [cytosol] + Zinc [cytosol] | several | 3.6.3.5 | - | -
nickel (+2) transport in via permease (no H+) | nickel [extracellular space] -> nickel [cytosol] | several | - | - | -
Nickle (Ni+2) ABC transporter (periplasm) | ATP [cytosol] + H2O [cytosol] + nickel [cytosol] -> ADP [cytosol] + H+ [cytosol] + nickel [extracellular space] + Phosphate [cytosol] | several | 3.6.3.24 | - | -
nickel transport via ABC system (uptake) | ATP [cytosol] + H2O [cytosol] + nickel [extracellular space] -> H+ [cytosol] + ADP [cytosol] + Phosphate [cytosol] + nickel [cytosol] | several | 3.6.3.24 | - | -
Nickle (Ni+2) transport out via proton antiport (periplasm) | H+ [extracellular space] + nickel [cytosol] -> H+ [cytosol] + nickel [extracellular space] | several | - | - | -
cadmium (+2) transport in via permease (no H+) | Cadmium [extracellular space] -> Cadmium [cytosol] | several | - | Cgl1434 | -
Cadmium (Cd+2) ABC transporter (periplasm) | ATP [cytosol] + Cadmium [cytosol] + H2O [cytosol] -> ADP [cytosol] + Cadmium [extracellular space] + H+ [cytosol] + Phosphate [cytosol] | several | 3.6.3.46, 3.6.3.3 | - | -
Cadmium (Cd+2) transport out via proton antiport (periplasm) | Cadmium [cytosol] + H+ [extracellular space] -> Cadmium [extracellular space] + H+ [cytosol] | several | - | - | -

Subsystem: Inorganic Ion Transport and Metabolism